Cardiolipin Biosynthesis CL(14:0/15:0/i-16:0/22:0) (SMP0273969)

Organism: Mus musculus
Category: Metabolite Pathway / Metabolic

Description
Cardiolipin (CL) is an important component of the inner mitochondrial membrane where it constitutes about 20% of the total lipid composition. It is essential for the optimal function of numerous enzymes that are involved in mitochondrial energy metabolism (Wikipedia). Cardiolipin biosynthesis occurs mainly in the mitochondria, but there also exists an alternative synthesis route for CDP-diacylglycerol that takes place in the endoplasmic reticulum. This second route may supplement this pathway. All membrane-localized enzymes are coloured dark green in the image. First, dihydroxyacetone phosphate (or glycerone phosphate) from glycolysis is used by the cytosolic enzyme glycerol-3-phosphate dehydrogenase [NAD(+)] to synthesize sn-glycerol 3-phosphate. Second, the mitochondrial outer membrane enzyme glycerol-3-phosphate acyltransferase esterifies an acyl-group to the sn-1 position of sn-glycerol 3-phosphate to form 1-acyl-sn-glycerol 3-phosphate (lysophosphatidic acid or LPA). Third, the enzyme 1-acyl-sn-glycerol-3-phosphate acyltransferase converts LPA into phosphatidic acid (PA or 1,2-diacyl-sn-glycerol 3-phosphate) by esterifying an acyl-group to the sn-2 position of the glycerol backbone. PA is then transferred to the inner mitochondrial membrane to continue cardiolipin synthesis. Fourth, magnesium-dependent phosphatidate cytidylyltransferase catalyzes the conversion of PA into CDP-diacylglycerol. Fifth, CDP-diacylglycerol--glycerol-3-phosphate 3-phosphatidyltransferase synthesizes phosphatidylglycerophosphate (PGP). Sixth, phosphatidylglycerophosphatase and protein-tyrosine phosphatase dephosphorylates PGP to form phosphatidylglycerol (PG). Last, cardiolipin synthase catalyzes the synthesis of cardiolipin by transferring a phosphatidyl group from a second CDP-diacylglycerol to PG. It requires a divalent metal cation cofactor.

References
PMID 3027100, PMID 3755721, PMID 3015943, PMID 1721057, PMID 16682971, PMID 16141072